# alpha-Linolenic acid metabolism - Shigella flexneri Shi06HN006 (serotype Yv)
KEGG pathway sfs00592
Organism: Shigella flexneri Shi06HN006 (serotype Yv) (Prokaryotes > Bacteria > Enterobacteria > Shigella)
The steps and any description are KEGG's general ones. This genome's genes are matched to them by orthology.
Class: Metabolism > Lipid metabolism

Reactions:
* 3-Oxo-OPC8-CoA => OPC6-CoA. OPC6-CoA + Acetyl-CoA <=> CoA + 3-Oxo-OPC8-CoA (R07891, EC 2.3.1.16). Catalysed by acetyl-CoA acyltransferase: SFyv_3511, SFyv_5657.
* 3-Oxo-OPC6-CoA => OPC4-CoA. OPC4-CoA + Acetyl-CoA <=> CoA + 3-Oxo-OPC6-CoA (R07895, EC 2.3.1.16). Catalysed by acetyl-CoA acyltransferase: SFyv_3511, SFyv_5657.
* 3-Oxo-OPC4-CoA => (+)-7-Isojasmonic acid CoA. (+)-7-Isojasmonic acid CoA + Acetyl-CoA <=> CoA + 3-Oxo-OPC4-CoA (R07899, EC 2.3.1.16). Catalysed by acetyl-CoA acyltransferase: SFyv_3511, SFyv_5657.
* Phosphatidylcholine => (9Z,12Z,15Z)-Octadecatrienoic acid. Phosphatidylcholine + H2O <=> 1-Acyl-sn-glycero-3-phosphocholine + (9Z,12Z,15Z)-Octadecatrienoic acid (R07859, EC 3.1.1.4). Catalysed by phospholipase A1/A2: SFyv_5626.
* Phosphatidylcholine => (9Z,12Z,15Z)-Octadecatrienoic acid. Phosphatidylcholine + H2O <=> 2-Acyl-sn-glycero-3-phosphocholine + (9Z,12Z,15Z)-Octadecatrienoic acid (R07860, EC 3.1.1.32). Catalysed by phospholipase A1/A2: SFyv_5626.
